Pathway: Biosynthesis of various plant secondary metabolites - Nocardiopsis sp. M1B1
KEGG pathway nocm00999
Organism: Nocardiopsis sp. M1B1
Genes are placed on KEGG's reference pathway by orthology. The organism may not use every step.
Only part of this genome's gene assignments is listed here.
Class: Metabolism > Biosynthesis of other secondary metabolites

[Reactions]
  L-Methionine => S-Adenosyl-L-methionine. Orthophosphate + Diphosphate + S-Adenosyl-L-methionine <=> ATP + L-Methionine + H2O (R00177, EC 2.5.1.6). Catalysed by S-adenosylmethionine synthetase: metK (ACSTA4_20500).
